Integrated stress response (ISR) signaling pathway - Rhodococcus sp. DN22
KEGG pathway rhoo04156
Organism: Rhodococcus sp. DN22 (Prokaryotes > Bacteria > Actinomycetota > Rhodococcus)
Projected from a reference pathway through KEGG orthologs, so not all of it need apply to this organism.
Only part of this genome's gene assignments is listed here.
Class: Cellular Processes > Cell growth and death

[Genes]
- dnaK (RA302_06750): molecular chaperone DnaK [K04043]
- dnaK (RA302_28570): molecular chaperone DnaK [K04043]
- groL (RA302_07630): chaperonin GroEL [K04077; EC 5.6.1.7]
- groL (RA302_09595): chaperonin GroEL [K04077; EC 5.6.1.7]
- htpG (RA302_24375): molecular chaperone HtpG [K04079]
